Pathway: Amino sugar and nucleotide sugar metabolism - Lysobacter enzymogenes C3
KEGG pathway lez00520
Organism: Lysobacter enzymogenes C3 (Prokaryotes > Bacteria > other Gammaproteobacteria > Lysobacter)
Derived from the reference map by orthology, which does not show that the pathway is active here.
Class: Metabolism > Glycan biosynthesis and metabolism

UDP-MurNAc biosynthesis, Fru-6P => UDP-MurNAc (module M00995, complete in this genome)
(1) D-Fructose 6-phosphate => D-Glucosamine 6-phosphate. L-Glutamine + D-Fructose 6-phosphate <=> L-Glutamate + D-Glucosamine 6-phosphate (R00768, EC 2.6.1.16). Catalysed by glutamine---fructose-6-phosphate transaminase (isomerizing): GLE_2244, glmS (GLE_0702), GLE_5196.
(2) D-Glucosamine 6-phosphate <=> alpha-D-Glucosamine 1-phosphate. alpha-D-Glucosamine 1-phosphate <=> D-Glucosamine 6-phosphate (R02060, EC 5.4.2.10). Catalysed by phosphoglucosamine mutase: glmM (GLE_2150).
(3) alpha-D-Glucosamine 1-phosphate => N-Acetyl-alpha-D-glucosamine 1-phosphate. Acetyl-CoA + alpha-D-Glucosamine 1-phosphate <=> CoA + N-Acetyl-alpha-D-glucosamine 1-phosphate (R05332, EC 2.3.1.157). Catalysed by bifunctional UDP-N-acetylglucosamine pyrophosphorylase / glucosamine-1-phosphate N-acetyltransferase: glmU (GLE_0692).
(4) N-Acetyl-alpha-D-glucosamine 1-phosphate => UDP-N-acetyl-alpha-D-glucosamine. UTP + N-Acetyl-alpha-D-glucosamine 1-phosphate <=> Diphosphate + UDP-N-acetyl-alpha-D-glucosamine (R00416, EC 2.7.7.23). Catalysed by bifunctional UDP-N-acetylglucosamine pyrophosphorylase / glucosamine-1-phosphate N-acetyltransferase: glmU.
(5) UDP-N-acetyl-alpha-D-glucosamine => UDP-N-acetyl-3-(1-carboxyvinyl)-D-glucosamine. Phosphoenolpyruvate + UDP-N-acetyl-alpha-D-glucosamine <=> UDP-N-acetyl-3-(1-carboxyvinyl)-D-glucosamine + Orthophosphate (R00660, EC 2.5.1.7). Catalysed by UDP-N-acetylglucosamine 1-carboxyvinyltransferase: murA (GLE_1199).
(6) UDP-N-acetyl-3-(1-carboxyvinyl)-D-glucosamine => UDP-N-acetylmuramate. UDP-N-acetylmuramate + NAD+ <=> UDP-N-acetyl-3-(1-carboxyvinyl)-D-glucosamine + NADH + H+ (R03191, EC 1.3.1.98). Catalysed by UDP-N-acetylmuramate dehydrogenase: murB (GLE_1757). Alternatively: UDP-N-acetylmuramate + NADP+ <=> UDP-N-acetyl-3-(1-carboxyvinyl)-D-glucosamine + NADPH + H+ (R03192, EC 1.3.1.98). Catalysed by UDP-N-acetylmuramate dehydrogenase: murB.

UDP-MurNAc biosynthesis, anhMurNAc => UDP-MurNAc (module M00996, complete in this genome)
(1) 1,6-Anhydro-N-acetyl-beta-muramate => N-Acetylmuramic acid 6-phosphate. ATP + 1,6-Anhydro-N-acetyl-beta-muramate + H2O <=> ADP + N-Acetylmuramic acid 6-phosphate (R12755, EC 2.7.1.170). Catalysed by anhydro-N-acetylmuramic acid kinase: anmK (GLE_0262).
(2) N-Acetylmuramic acid 6-phosphate => N-Acetylmuramate. N-Acetylmuramic acid 6-phosphate + H2O <=> N-Acetylmuramate + Orthophosphate (R11785, EC 3.1.3.105). Catalysed by N-acetyl-D-muramate 6-phosphate phosphatase: gph (GLE_1818).
(3) N-Acetylmuramate => N-Acetylmuramic acid alpha-1-phosphate. N-Acetylmuramate + ATP <=> N-Acetylmuramic acid alpha-1-phosphate + ADP (R11024, EC 2.7.1.221). Catalysed by N-acetylmuramate 1-kinase: GLE_1228.
(4) N-Acetylmuramic acid alpha-1-phosphate => UDP-N-acetylmuramate. N-Acetylmuramic acid alpha-1-phosphate + UTP <=> UDP-N-acetylmuramate + Diphosphate (R11025, EC 2.7.7.99). Catalysed by N-acetyl-alpha-D-muramate 1-phosphate uridylyltransferase: GLE_1227.

UDP-Glc biosynthesis, Glc => UDP-Glc (module M00549, complete in this genome)
(1) alpha-D-Glucose => alpha-D-Glucose 6-phosphate. ATP + alpha-D-Glucose <=> ADP + alpha-D-Glucose 6-phosphate (R01786, EC 2.7.1.2). Catalysed by glucokinase: glk (GLE_2776), glk (GLE_3662), glk (GLE_5159).
(2) alpha-D-Glucose 6-phosphate <=> D-Glucose 1-phosphate. D-Glucose 1-phosphate <=> alpha-D-Glucose 6-phosphate (R00959, EC 5.4.2.2). Catalysed by phosphomannomutase / phosphoglucomutase: GLE_0254.
(3) D-Glucose 1-phosphate <=> UDP-glucose. UTP + D-Glucose 1-phosphate <=> Diphosphate + UDP-glucose (R00289, EC 2.7.7.9). Catalysed by UTP--glucose-1-phosphate uridylyltransferase: galU (GLE_2919).

GDP-Man biosynthesis, Fru-6P => GDP-Man (module M01000, complete in this genome)
(1) D-Fructose 6-phosphate <=> D-Mannose 6-phosphate. D-Mannose 6-phosphate <=> D-Fructose 6-phosphate (R00772, EC 5.3.1.8). Catalysed by mannose-1-phosphate guanylyltransferase / mannose-6-phosphate isomerase: manA (GLE_4230).
(2) D-Mannose 6-phosphate <=> D-Mannose 1-phosphate (R01818, EC 5.4.2.8). Catalysed by phosphomannomutase / phosphoglucomutase: GLE_0254.
(3) D-Mannose 1-phosphate <=> GDP-mannose. GTP + D-Mannose 1-phosphate <=> Diphosphate + GDP-mannose (R00885, EC 2.7.7.13). Catalysed by mannose-1-phosphate guanylyltransferase / mannose-6-phosphate isomerase: manA.

UDP-GlcA/GalA biosynthesis, UDP-Glc => UDP-GlcA => UDP-GalA (module M00999, complete in this genome)
(1) UDP-glucose => UDP-glucuronate. UDP-glucose + H2O + 2 NAD+ <=> UDP-glucuronate + 2 NADH + 2 H+ (R00286, EC 1.1.1.22). Catalysed by UDPglucose 6-dehydrogenase: ugd (GLE_2703).
(2) UDP-glucuronate <=> UDP-D-galacturonate (R01385, EC 5.1.3.6). Catalysed by UDP-glucuronate 4-epimerase: GLE_0173.

Further reactions
  N-Acetyl-D-glucosamine => N-Acetyl-D-glucosamine 6-phosphate. ATP + N-Acetyl-D-glucosamine <=> ADP + N-Acetyl-D-glucosamine 6-phosphate (R01201, EC 2.7.1.59). Catalysed by N-acetylglucosamine kinase: GLE_3657.
  UDP-glucose <=> UDP-alpha-D-galactose (R00291, EC 5.1.3.2). Catalysed by UDP-glucose 4-epimerase: GLE_2468, GLE_2487, GLE_3874.
  UDP-N-acetyl-alpha-D-glucosamine <=> UDP-N-acetyl-D-mannosamine (R00420, EC 5.1.3.14). Catalysed by UDP-N-acetylglucosamine 2-epimerase (non-hydrolysing): GLE_2255.
  Chitin => N-Acetyl-D-glucosamine. Chitin + H2O <=> N-Acetyl-D-glucosamine + Chitin (R01206, EC 3.2.1.14). Catalysed by chitinase: chiA1 (GLE_1126), chiA2 (GLE_0401).
  N-Acetyl-D-glucosamine 6-phosphate => D-Glucosamine 6-phosphate. N-Acetyl-D-glucosamine 6-phosphate + H2O <=> D-Glucosamine 6-phosphate + Acetate (R02059, EC 3.5.1.25). Catalysed by N-acetylglucosamine-6-phosphate deacetylase: nagA (GLE_3660), nagA (GLE_5197).
  N-Acetyl-D-glucosamine => N-Acetyl-alpha-D-glucosamine 1-phosphate. N-Acetyl-D-glucosamine + ATP <=> N-Acetyl-alpha-D-glucosamine 1-phosphate + ADP (R08968, EC 2.7.1.162, 2.7.1.-). Catalysed by N-acetylmuramate 1-kinase: GLE_1228.
  Chitin => Chitobiose. Chitin + H2O <=> Chitobiose + Chitin (R02334, EC 3.2.1.14). Catalysed by chitinase: chiA1, chiA2.
  Chitobiose => N-Acetyl-D-glucosamine. Chitobiose + H2O <=> 2 N-Acetyl-D-glucosamine (R00022, EC 3.2.1.52). Catalysed by beta-N-acetylhexosaminidase: GLE_1718; hexosaminidase: GLE_2271, GLE_5161.
  alpha-D-Glucose 6-phosphate <=> beta-D-Fructose 6-phosphate (R02740, EC 5.3.1.9). Catalysed by glucose-6-phosphate isomerase: pgi (GLE_3172).
  alpha-D-Glucose 6-phosphate <=> D-Fructose 6-phosphate (R13199, EC 5.3.1.9). Catalysed by glucose-6-phosphate isomerase: pgi.
  D-Mannose => D-Mannose 6-phosphate. Protein N(pi)-phospho-L-histidine + D-Mannose <=> Protein histidine + D-Mannose 6-phosphate (R02630, EC 2.7.1.191). Catalysed by mannose PTS system EIIA component: GLE_1185.
  D-Fructose => D-Fructose 6-phosphate. ATP + D-Fructose <=> ADP + D-Fructose 6-phosphate (R00760, EC 2.7.1.4). Catalysed by fructokinase: scrK (GLE_0375).

Other genes on the map
  GLE_2254: NDP-N-acetyl-D-galactosaminuronic acid dehydrogenase [K02472; EC 1.1.1.336]
  GLE_3005: nucleotide sugar dehydrogenase family protein [K02474; EC 1.1.1.136, 1.1.1.-]
  gmd (GLE_4242): GDP-mannose 4,6-dehydratase [K01711; EC 4.2.1.47]
  GLE_4243: NAD dependent epimerase/dehydratase family protein [K15856; EC 1.1.1.281]

Modules complete in this genome
  UDP-Glc biosynthesis, Glc => UDP-Glc (M00549)
  UDP-GlcNAc biosynthesis, prokaryotes, Fru-6P => UDP-GlcNAc (M00909)
  UDP-MurNAc biosynthesis, Fru-6P => UDP-MurNAc (M00995)
  UDP-GlcA/GalA biosynthesis, UDP-Glc => UDP-GlcA => UDP-GalA (M00999)
  UDP-MurNAc biosynthesis, anhMurNAc => UDP-MurNAc (M00996)
  GDP-Man biosynthesis, Fru-6P => GDP-Man (M01000)
